Model Exported from COBRA Toolbox (emilpaulitz/PCM): MetaCyc:methylerythritol phosphate pathway I
Organism: an organism or community that the file does not name
12 reactions and 8 genes.

- Adenosine 5-triphosphate + 4-Cytidine_5-diphospho-2-C-methyl-D-erythritol + 0.487235 prot_G00489 => Adenosine 5-diphosphate + H+, proton + 2-Phospho-4-cytidine_5-diphospho-2-C-methyl-D-erythritol in the chloroplast. CDP-ME_kinase (EC 2.7.1.148), encoded by ATAre_6_2G26050.
- NADPH + H+, proton + 1-Deoxy-D-xylulose_5-phosphate + 2.72885 prot_G01423 => NADP+ + 2-C-Methyl-D-erythritol_4-phosphate in the chloroplast. 1-deoxy-D-xylulose-5-phosphate_isomeroreductase (reversible) (EC 1.1.1.267), encoded by ATAre_6_5G60790.
- NADP+ + 2-C-Methyl-D-erythritol_4-phosphate + 2.72885 prot_G01423 => NADPH + H+, proton + 1-Deoxy-D-xylulose_5-phosphate in the chloroplast. 1-deoxy-D-xylulose-5-phosphate_isomeroreductase (EC 1.1.1.267), encoded by ATAre_6_5G60790.
- Pyruvate + H+, proton + Glyceraldehyde 3-phosphate + 31.685 prot_G00925 => 1-Deoxy-D-xylulose_5-phosphate + CO2, carbon dioxide in the chloroplast. 1-deoxy-D-xylulose-5-phosphate_synthase (EC 2.2.1.7), encoded by ATAre_6_3G30640.
- Pyruvate + H+, proton + Glyceraldehyde 3-phosphate + 33.4733 prot_G01171 => 1-Deoxy-D-xylulose_5-phosphate + CO2, carbon dioxide in the chloroplast. 1-deoxy-D-xylulose-5-phosphate_synthase (EC 2.2.1.7), encoded by ATAre_6_4G22930.
- H+, proton + 2-C-Methyl-D-erythritol_4-phosphate + Cytidine triphosphate + 0.310545 prot_G00521 => Diphosphate, Pyrophosphate + 4-Cytidine_5-diphospho-2-C-methyl-D-erythritol in the chloroplast. 2-C-methyl-D-erythritol 4-phosphate cytidylyltransferase (EC 2.7.7.60), encoded by ATAre_6_2G11400.
- Diphosphate, Pyrophosphate + 4-Cytidine_5-diphospho-2-C-methyl-D-erythritol + 0.310545 prot_G00521 => H+, proton + 2-C-Methyl-D-erythritol_4-phosphate + Cytidine triphosphate in the chloroplast. 2-C-methyl-D-erythritol_4-phosphate_cytidylyltransferase (reversible) (EC 2.7.7.60), encoded by ATAre_6_2G11400.
- 2-Phospho-4-cytidine_5-diphospho-2-C-methyl-D-erythritol + 2.29444 prot_G00266 => 2-C-Methyl-D-erythritol 2 4-cyclodiphosphate + Cytidine 5-monophosphate in the chloroplast. 2-Phospho-4-(cytidine 5'-diphospho)-2-C-methyl-D-erythritol CMP-lyase (cyclizing) (EC 4.6.1.12), encoded by ATAre_6_1G56150.
- [PR0101] Isopentenyl_diphosphate + 0.000255333 prot_G00821 => Dimethylallyl_diphosphate in the chloroplast. isopentenyl-diphosphate Delta3-Delta2-isomerase (EC 5.3.3.2), encoded by ATAre_6_3G11840.
- Dimethylallyl_diphosphate + 0.000255333 prot_G00821 => [PR0101] Isopentenyl_diphosphate in the chloroplast. isopentenyl-diphosphate Delta3-Delta2-isomerase (reversible) (EC 5.3.3.2), encoded by ATAre_6_3G11840.
- [PR0101] Isopentenyl_diphosphate + 0.000259457 prot_G01342 => Dimethylallyl_diphosphate in the chloroplast. isopentenyl-diphosphate Delta3-Delta2-isomerase (EC 5.3.3.2), encoded by ATAre_6_5G24100.
- Dimethylallyl_diphosphate + 0.000259457 prot_G01342 => [PR0101] Isopentenyl_diphosphate in the chloroplast. isopentenyl-diphosphate Delta3-Delta2-isomerase (reversible) (EC 5.3.3.2), encoded by ATAre_6_5G24100.